One subsystem of SRR9274719.asm1 (Gibbons-Lab/2021_microbiome_course_data), a genome-scale metabolic model of an organism or community that the file does not name: 12 reactions and 17 genes.
The model file names no subsystems; reactions are grouped by the subsystem or pathway that their identifiers have in BiGG, VMH, KEGG or MetaCyc, so a group may be only a fragment of its pathway.

1. L-arginine transport via ABC system, EC 3.6.3.21
   L-Arginine [extracellular space] + ATP [cytosol] + H2O [cytosol] -> ADP [cytosol] + L-Arginine [cytosol] + H+ [cytosol] + Phosphate [cytosol]
   Genes: k141_38_90 or k141_57_46 or k141_57_47 or k141_62_163 or (k141_57_46 and k141_57_47) or (k141_57_44 and k141_57_46 and k141_57_47)
   Rhea 29879, 29880; MetaNetX MNXR95952

2. L-asparagine transport via ABC system
   L-Asparagine [extracellular space] + ATP [cytosol] + H2O [cytosol] -> ADP [cytosol] + L-Asparagine [cytosol] + H+ [cytosol] + Phosphate [cytosol]
   Genes: k141_38_90 or k141_57_46 or k141_57_47 or k141_62_163
   MetaNetX MNXR96065

3. Glycine transport via ABC system
   ATP [cytosol] + Glycine [extracellular space] + H2O [cytosol] -> ADP [cytosol] + Glycine [cytosol] + H+ [cytosol] + Phosphate [cytosol]
   Genes: k141_38_90 or k141_57_46 or k141_57_47 or k141_62_163
   MetaNetX MNXR100367

4. L-lysine transport via ABC system, EC 3.6.3.21
   ATP [cytosol] + H2O [cytosol] + L-Lysine [extracellular space] -> ADP [cytosol] + H+ [cytosol] + L-Lysine [cytosol] + Phosphate [cytosol]
   Genes: k141_38_120 or k141_38_90 or k141_57_46 or k141_57_47 or k141_62_163
   Rhea 29887, 29888; MetaNetX MNXR101265

5. NAabc
   ATP [cytosol] + H2O [cytosol] + Sodium [extracellular space] -> ADP [cytosol] + H+ [cytosol] + Sodium [cytosol] + Phosphate [cytosol]
   Genes: k141_28_160 or k141_28_172 or k141_34_63

6. NO3abc
   ATP [cytosol] + H2O [cytosol] + Nitrate [extracellular space] -> ADP [cytosol] + H+ [cytosol] + Nitrate [cytosol] + Phosphate [cytosol]
   Genes: k141_28_27

7. PHEabc
   ATP [cytosol] + H2O [cytosol] + L-Phenylalanine [extracellular space] -> ADP [cytosol] + H+ [cytosol] + L-Phenylalanine [cytosol] + Phosphate [cytosol]
   Genes: k141_38_90 or k141_57_46 or k141_57_47 or k141_62_163

8. Raffinose transport via ABC system (import)
   ATP [cytosol] + H2O [cytosol] + Raffinose [extracellular space] -> ADP [cytosol] + H+ [cytosol] + Phosphate [cytosol] + Raffinose [cytosol]
   Genes: k141_52_49 and k141_52_50
   MetaNetX MNXR103417

9. L-serine transport via ABC system
   ATP [cytosol] + H2O [cytosol] + L-Serine [extracellular space] -> ADP [cytosol] + H+ [cytosol] + Phosphate [cytosol] + L-Serine [cytosol]
   Genes: k141_38_90 or k141_57_46 or k141_57_47 or k141_62_163
   MetaNetX MNXR104351

10. L-threonine transport via ABC system
   ATP [cytosol] + H2O [cytosol] + L-Threonine [extracellular space] -> ADP [cytosol] + H+ [cytosol] + Phosphate [cytosol] + L-Threonine [cytosol]
   Genes: k141_38_90 or k141_57_46 or k141_57_47 or k141_62_163 or (k141_38_59 and k141_38_60 and k141_38_61 and k141_38_62 and k141_38_63)
   MetaNetX MNXR104849

11. TRPabc
   ATP [cytosol] + H2O [cytosol] + L-Tryptophan [extracellular space] -> ADP [cytosol] + H+ [cytosol] + Phosphate [cytosol] + L-Tryptophan [cytosol]
   Genes: k141_38_90 or k141_57_46 or k141_57_47 or k141_62_163

12. TYRabc
   ATP [cytosol] + H2O [cytosol] + L-Tyrosine [extracellular space] -> ADP [cytosol] + H+ [cytosol] + Phosphate [cytosol] + L-Tyrosine [cytosol]
   Genes: k141_38_90 or k141_57_46 or k141_57_47 or k141_62_163

Subsystem: ATP-driven transport